One subsystem of GCA_040096145.1 (dienerlab/2026_strain_course), a genome-scale metabolic model of an organism or community that the file does not name: 10 reactions and 12 genes.

reaction | equation | compartment | EC | gene rule | PMID
glutamate racemase | L-Glutamate <=> D-Glutamate | cytosol | 5.1.1.3 | JBBMFH010000003_1_7 or JBBMFH010000004_1_122 or JBBMFH010000016_1_8 or JBBMFH010000019_1_1 | -
UDP-N-acetylmuramoyl-L-alanine:D-glutamate ligase(ADP-forming) | ATP + D-Glutamate + UDP-N-acetylmuramoyl-L-alanine => Phosphate + H+ + ADP + UDP-N-acetylmuramoyl-L-alanyl-D-glutamate | cytosol | 6.3.2.9 | JBBMFH010000011_1_83 | -
UDP-N-acetylmuramoyl-L-alanyl-D-glutamate:(L)-meso-2,6-diaminoheptanedioate gamma-ligase (ADP-forming) | ATP + meso-2,6-Diaminopimelate + UDP-N-acetylmuramoyl-L-alanyl-D-glutamate => Phosphate + H+ + ADP + UDP-N-acetylmuramoyl-L-alanyl-D-gamma-glutamyl-meso-2-6-diaminopimelate | cytosol | 6.3.2.13 | JBBMFH010000011_1_80 | -
UDP-N-acetylmuramoyl-L-alanyl-D-glutamyl-meso-2,6-diaminoheptanedioate:D-alanyl-D-alanine ligase(ADP-forming) | ATP + Ala-Ala + UDP-N-acetylmuramoyl-L-alanyl-D-gamma-glutamyl-meso-2-6-diaminopimelate => Phosphate + H+ + ADP + UDP-N-acetylmuramoyl-L-alanyl-D-glutamyl-6-carboxy-L-lysyl-D-alanyl- D-alanine | cytosol | 6.3.2.10 | JBBMFH010000011_1_81 | -
Phosphoenolpyruvate:UDP-N-acetyl-D-glucosamine 1-carboxyvinyl-transferase | Phosphoenolpyruvate + UDP-N-acetylglucosamine => Phosphate + UDP-N-acetylglucosamine enolpyruvate | cytosol | 2.5.1.7 | JBBMFH010000007_1_79 | -
UDP-N-acetylmuramate:NADP+ oxidoreductase | H+ + NADH + UDP-N-acetylglucosamine enolpyruvate => NAD + UDP-MurNAc | cytosol | 1.3.1.98 | JBBMFH010000044_1_14 | -
UDP-N-acetylmuramate:L-alanine ligase (ADP-forming) | ATP + L-Alanine + UDP-MurNAc => Phosphate + H+ + ADP + UDP-N-acetylmuramoyl-L-alanine | cytosol | 6.3.2.8 | JBBMFH010000011_1_86 | -
UDP-N-acetylmuramate:NADP+ oxidoreductase | H+ + NADPH + UDP-N-acetylglucosamine enolpyruvate => NADP + UDP-MurNAc | cytosol | 1.3.1.98 | JBBMFH010000044_1_14 | -
D-AlanineD-Alanine ligase (ADP-forming) | ATP + 2 D-Alanine => Phosphate + H+ + ADP + Ala-Ala | cytosol | 6.3.2.4 | JBBMFH010000011_1_87 or JBBMFH010000032_1_21 | -
UDP-N-acetylmuramoyl-L-alanyl-D-glutamyl-L-lysine:alanyl-D-alanine ligase (ADP-forming) | ATP + Ala-Ala + UDP-N-acetylmuramoyl-L-alanyl-D-glutamyl-L-lysine => Phosphate + H+ + ADP + UDP-N-acetylmuramoyl-L-alanyl-D-glutamyl-L-lysyl-D-alanyl-D-alanine | cytosol | 6.3.2.10 | JBBMFH010000011_1_81 | -

Subsystem: UDP-N-acetylmuramoyl-pentapeptide biosynthesis I (meso-diaminopimelate containing)